Butanoate metabolism in an organism or community that the file does not name
Subsystem of NT5042 (franciscozorrilla/melanie_screen_GEMs), a genome-scale metabolic model of an organism or community that the file does not name. It holds 4 reactions and 4 genes.
The model file names no subsystems; reactions are grouped by the subsystem or pathway that their identifiers have in BiGG, VMH, KEGG or MetaCyc, so a group may be only a fragment of its pathway.

1. R R  butanediol dehydrogenase, EC 1.1.1.4
   NAD+ + R R 2 3 Butanediol <-> H+ + NADH + R Acetoin  (cytosol)
   Genes: NC_014334_2_2521

2. Butyrate kinase, EC 2.7.2.7
   ATP + Butyrate (n-C4:0) -> ADP + Butanoyl phosphate  (cytosol)
   Genes: NC_014334_2_1303

3. Phosphate butyryltransferase, EC 2.3.1.19
   Butanoyl-CoA + Phosphate <-> CoA + Butanoyl phosphate  (cytosol)
   Genes: NC_014334_2_1304 or NC_014334_2_851

4. HCO3 equilibration reaction, EC 4.2.1.1
   CO2 + H2O <-> H+ + Bicarbonate  (cytosol)
   Genes: none (spontaneous)